One subsystem of iAC560 (opencobra/m_model_collection), a genome-scale metabolic model of Leishmania major strain Friedlin: 6 reactions and 5 genes.
The model file names no subsystems; reactions are grouped by the subsystem or pathway that their identifiers have in BiGG, VMH, KEGG or MetaCyc, so a group may be only a fragment of its pathway.

1. adenylosuccinate lyase, EC 4.3.2.2
   S 2 5 Amino 1 5 phospho D ribosyl imidazole 4 carboxamidosuccinate ⇌ Fumarate + 5 Amino 1 5 Phospho D ribosyl imidazole 4 carboxamide  (cytosol)
   Genes: LmjF04.0460

2. adenylsuccinate lyase, EC 4.3.2.2
   N6 1 2 Dicarboxyethyl AMP ⇌ Fumarate + AMP  (cytosol)
   Genes: LmjF04.0460

3. adenylosuccinate synthetase, EC 6.3.4.4
   L Aspartate + GTP + IMP → N6 1 2 Dicarboxyethyl AMP + Phosphate + 2 H + GDP  (cytosol)
   Genes: LmjF13.1190

4. aspartate carbamoyltransferase, EC 2.1.3.2
   Carbamoyl phosphate + L Aspartate → Phosphate + H + N Carbamoyl L aspartate  (cytosol)
   Genes: LmjF16.0540

5. dihydroorotase, EC 3.5.2.3
   H2O + S Dihydroorotate ⇌ H + N Carbamoyl L aspartate  (cytosol)
   Genes: LmjF16.0580

6. GMP synthase (glutamine-hydrolysing), EC 6.3.5.2
   H2O + Xanthosine 5 phosphate + L Glutamine + ATP → L Glutamate + Diphosphate + 2 H + GMP + AMP  (cytosol)
   Genes: LmjF22.0110

Subsystem: Purine and Pyrimidine Biosynthesis